One subsystem of Mergem of iABA974 (mergem v1.1.0) (AzizBenA/iABA974_SoF1_GEM), a genome-scale metabolic model of an organism or community that the file does not name: 6 reactions and 7 genes.
The model file names no subsystems; reactions are grouped by the subsystem or pathway that their identifiers have in BiGG, VMH, KEGG or MetaCyc, so a group may be only a fragment of its pathway.

1. Acetyl-CoA synthase (propionate), EC 6.2.1.17
   ATP + CoA + Propionate (n-C3:0) => AMP + Propanoyl-CoA + Diphosphate  (cytosol)
   Genes: AAFOLC_07420 or AAFOLC_16545 or AAFOLC_17955

2. PACPT_1
   CoA + Propionyladenylate <=> AMP + Propanoyl-CoA + H+  (cytosol)
   Genes: AAFOLC_07520

3. Propionyl-CoA carboxylase, EC 6.4.1.3
   ATP + Bicarbonate + Propanoyl-CoA => ADP + H+ + (S)-Methylmalonyl-CoA + Phosphate  (cytosol)
   Genes: AAFOLC_07955 or AAFOLC_16805

4. PPNDH2, EC 1.3.99.3, 1.3.8.7, 1.3.8.1, 1.3.8.4
   FAD + Propanoyl-CoA <=> FADH2 + Propenoyl-CoA  (cytosol)
   Genes: AAFOLC_10245

5. APAT_1, EC 2.3.1.89, 2.3.1.-
   ATP + Propionate (n-C3:0) + H+ <=> Propionyladenylate + Diphosphate  (cytosol)
   Genes: AAFOLC_07520

6. (S)-Methylmalonate semialdehyde:NAD+ oxidoreductase (CoA-propanoylating), EC 1.2.1.27
   CoA + (S)-Methylmalonate semialdehyde + NAD+ => CO2 + NADH + Propanoyl-CoA  (cytosol)
   Genes: AAFOLC_10245

Genes: AAFOLC_07420, AAFOLC_16545, AAFOLC_17955, AAFOLC_07520, AAFOLC_10245, AAFOLC_07955, AAFOLC_16805

Subsystem: Propanoate metabolism